AGORA2 Lactobacillus ruminis ATCC 25644: Inositol phosphate metabolism
Organism: Lactobacillus ruminis ATCC 25644
3 reactions and 1 gene.
Reactions are grouped by the subsystem they have in other AGORA2 strains.

reaction | equation | compartment | EC | gene rule | PMID
Myo-Inositol 1-Phosphatase | Water + 1D-myo-inositol 1-phosphate(2-) => myo-inositol + hydrogenphosphate | cytoplasm | 3.1.3.25 | 525362.3.peg.1449 | -
Myo-Inositol 3-Phosphatase | Water + 1D-myo-inositol 3-phosphate(2-) => myo-inositol + hydrogenphosphate | cytoplasm | 3.1.3.25 | 525362.3.peg.1449 | -
Myo-Inositol 4-Phosphatase | Water + 1D-myo-inositol 4-phosphate(2-) => myo-inositol + hydrogenphosphate | cytoplasm | 3.1.3.25 | 525362.3.peg.1449 | -